Transport in Ilyobacter polytropus DSM 2926
Subsystem of KBase model GCF_000165505.1, a genome-scale metabolic model of Ilyobacter polytropus DSM 2926. It holds 57 reactions and 56 genes.
The model file names no subsystems; reactions are grouped by the subsystem or pathway that their identifiers have in BiGG, VMH, KEGG or MetaCyc, so a group may be only a fragment of its pathway.

1. Transport of dicarboxylates, extracellular, EC 2.A.56.-.-
   H+ [extracellular space] + Fumarate [extracellular space] <-> H+ [cytosol] + Fumarate [cytosol]
   Genes: ILYOP_RS14990 and ILYOP_RS00460 and ILYOP_RS00555

2. Transport of succinate, extracellular, EC 2.A.56.-.-
   Succinate [extracellular space] + H+ [extracellular space] <-> Succinate [cytosol] + H+ [cytosol]
   Genes: ILYOP_RS14990 and ILYOP_RS00460 and ILYOP_RS00555

3. L-methionine R-oxide transport via ABC system
   H2O [cytosol] + ATP [cytosol] + L-methionine R-oxide [extracellular space] -> ADP [cytosol] + Phosphate [cytosol] + H+ [cytosol] + L-methionine R-oxide [cytosol]
   Genes: ILYOP_RS10250 and ILYOP_RS06015 and ILYOP_RS06020

4. Lead (Pb+2) ABC transporter
   H2O [cytosol] + ATP [cytosol] + Pb [cytosol] -> ADP [cytosol] + Phosphate [cytosol] + H+ [cytosol] + Pb [extracellular space]
   Genes: ILYOP_RS06820 and ILYOP_RS14500 and ILYOP_RS07535

5. oligopeptide-transporting ATPase, EC 3.6.3.23, 3.A.1.5.-
   H2O [cytosol] + ATP [cytosol] + L-alanylglycine [extracellular space] -> ADP [cytosol] + Phosphate [cytosol] + H+ [cytosol] + L-alanylglycine [cytosol]
   Genes: (ILYOP_RS11335 and ILYOP_RS07835 and ILYOP_RS12835) or (ILYOP_RS12825 and ILYOP_RS11325 and ILYOP_RS06235) or (ILYOP_RS12830 and ILYOP_RS11330 and ILYOP_RS07840) or (ILYOP_RS12840 and ILYOP_RS11315 and ILYOP_RS06225 and ILYOP_RS07855)

6. Dipeptide transport via ABC system (ala-thr), EC 3.A.1.5.-
   H2O [cytosol] + ATP [cytosol] + ala-L-Thr-L [extracellular space] -> ADP [cytosol] + Phosphate [cytosol] + H+ [cytosol] + ala-L-Thr-L [cytosol]
   Genes: (ILYOP_RS11335 and ILYOP_RS07835 and ILYOP_RS12835) or (ILYOP_RS12825 and ILYOP_RS11325 and ILYOP_RS06235) or (ILYOP_RS12830 and ILYOP_RS11330 and ILYOP_RS07840) or (ILYOP_RS12840 and ILYOP_RS11315 and ILYOP_RS06225 and ILYOP_RS07855)

7. Dipeptide transport via ABC system (ala-glu), EC 3.A.1.5.-
   H2O [cytosol] + ATP [cytosol] + ala-L-glu-L [extracellular space] -> ADP [cytosol] + Phosphate [cytosol] + H+ [cytosol] + ala-L-glu-L [cytosol]
   Genes: (ILYOP_RS11335 and ILYOP_RS07835 and ILYOP_RS12835) or (ILYOP_RS12825 and ILYOP_RS11325 and ILYOP_RS06235) or (ILYOP_RS12830 and ILYOP_RS11330 and ILYOP_RS07840) or (ILYOP_RS12840 and ILYOP_RS11315 and ILYOP_RS06225 and ILYOP_RS07855)

8. salicin transport via PEP:Pyr PTS
   Phosphoenolpyruvate [cytosol] + Salicin [extracellular space] <-> Pyruvate [cytosol] + Salicin-6P [cytosol]
   Genes: ILYOP_RS03790 and ILYOP_RS08725

9. Branched chain amino acid:H+ symporter (Leucine)
   H+ [extracellular space] + L-Leucine [extracellular space] <-> H+ [cytosol] + L-Leucine [cytosol]
   Genes: ILYOP_RS10290

10. chromate transport out via proton antiport, EC 2.A.51.-.-
   H+ [extracellular space] + chromate [cytosol] <-> H+ [cytosol] + chromate [extracellular space]
   Genes: ILYOP_RS12995 and ILYOP_RS12990

11. oligopeptide-transporting ATPase, EC 3.6.3.23, 3.A.1.5.-
   H2O [cytosol] + ATP [cytosol] + Cys-Gly [extracellular space] -> ADP [cytosol] + Phosphate [cytosol] + H+ [cytosol] + Cys-Gly [cytosol]
   Genes: (ILYOP_RS12835 and ILYOP_RS11335 and ILYOP_RS07835) or (ILYOP_RS12825 and ILYOP_RS11325 and ILYOP_RS06235) or (ILYOP_RS12830 and ILYOP_RS11330 and ILYOP_RS07840) or (ILYOP_RS12840 and ILYOP_RS11315 and ILYOP_RS06225 and ILYOP_RS07855)

12. transport of (r)-3-hydroxybutanoate [extraorganism-cytosol](passive)
   (R)-3-Hydroxybutanoate [extracellular space] <-> (R)-3-Hydroxybutanoate [cytosol]
   Genes: ILYOP_RS01465

13. Ammonia transport via diffusion
   NH3 [extracellular space] <-> NH3 [cytosol]
   Genes: ILYOP_RS04520 and ILYOP_RS04655

14. hexanesulfonate transport via ABC system
   H2O [cytosol] + ATP [cytosol] + hexanesulfonate [extracellular space] -> ADP [cytosol] + Phosphate [cytosol] + H+ [cytosol] + hexanesulfonate [cytosol]
   Genes: ILYOP_RS13570

15. transport of malonate [extraorganism-cytosol](secondary symport)
   Malonate [extracellular space] + Na+ [extracellular space] <-> Malonate [cytosol] + Na+ [cytosol]
   Genes: ILYOP_RS08230

16. oligopeptide-transporting ATPase, EC 3.6.3.23, 3.A.1.5.-
   H2O [cytosol] + ATP [cytosol] + Gly-Met [extracellular space] -> ADP [cytosol] + Phosphate [cytosol] + H+ [cytosol] + Gly-Met [cytosol]
   Genes: (ILYOP_RS12835 and ILYOP_RS11335 and ILYOP_RS07835) or (ILYOP_RS12825 and ILYOP_RS11325 and ILYOP_RS06235) or (ILYOP_RS12830 and ILYOP_RS11330 and ILYOP_RS07840) or (ILYOP_RS12840 and ILYOP_RS11315 and ILYOP_RS06225 and ILYOP_RS07855)

17. oligopeptide-transporting ATPase, EC 3.6.3.23, 3.A.1.5.-
   H2O [cytosol] + ATP [cytosol] + ala-L-asp-L [extracellular space] -> ADP [cytosol] + Phosphate [cytosol] + H+ [cytosol] + ala-L-asp-L [cytosol]
   Genes: (ILYOP_RS12835 and ILYOP_RS11335 and ILYOP_RS07835) or (ILYOP_RS12825 and ILYOP_RS11325 and ILYOP_RS06235) or (ILYOP_RS12830 and ILYOP_RS11330 and ILYOP_RS07840) or (ILYOP_RS12840 and ILYOP_RS11315 and ILYOP_RS06225 and ILYOP_RS07855)

18. Branched chain amino acid:H+ symporter (Isoleucine)
   H+ [extracellular space] + L-Isoleucine [extracellular space] <-> H+ [cytosol] + L-Isoleucine [cytosol]
   Genes: ILYOP_RS10290

19. Gly-Phe ABC transporters, EC 3.A.1.5.-
   H2O [cytosol] + ATP [cytosol] + Gly-Phe [extracellular space] -> ADP [cytosol] + Phosphate [cytosol] + H+ [cytosol] + Gly-Phe [cytosol]
   Genes: (ILYOP_RS11335 and ILYOP_RS07835 and ILYOP_RS12835) or (ILYOP_RS12825 and ILYOP_RS11325 and ILYOP_RS06235) or (ILYOP_RS12830 and ILYOP_RS11330 and ILYOP_RS07840) or (ILYOP_RS12840 and ILYOP_RS11315 and ILYOP_RS06225 and ILYOP_RS07855)

20. Gly-Cys ABC transporters, EC 3.A.1.5.-
   H2O [cytosol] + ATP [cytosol] + Gly-Cys [extracellular space] -> ADP [cytosol] + Phosphate [cytosol] + H+ [cytosol] + Gly-Cys [cytosol]
   Genes: (ILYOP_RS12835 and ILYOP_RS11335 and ILYOP_RS07835) or (ILYOP_RS12825 and ILYOP_RS11325 and ILYOP_RS06235) or (ILYOP_RS12830 and ILYOP_RS11330 and ILYOP_RS07840) or (ILYOP_RS12840 and ILYOP_RS11315 and ILYOP_RS06225 and ILYOP_RS07855)

21. oligopeptide-transporting ATPase, EC 3.6.3.23, 3.A.1.5.-
   H2O [cytosol] + ATP [cytosol] + Gly-Gln [extracellular space] -> ADP [cytosol] + Phosphate [cytosol] + H+ [cytosol] + Gly-Gln [cytosol]
   Genes: (ILYOP_RS11335 and ILYOP_RS07835 and ILYOP_RS12835) or (ILYOP_RS12825 and ILYOP_RS11325 and ILYOP_RS06235) or (ILYOP_RS12830 and ILYOP_RS11330 and ILYOP_RS07840) or (ILYOP_RS12840 and ILYOP_RS11315 and ILYOP_RS06225 and ILYOP_RS07855)

22. ATP phosphohydrolase (vitamin B12-importing), EC 3.6.3.33
   H2O [cytosol] + ATP [cytosol] + Vitamin B12r [extracellular space] -> ADP [cytosol] + Phosphate [cytosol] + H+ [cytosol] + Vitamin B12r [cytosol]
   Genes: ILYOP_RS13375 and ILYOP_RS13370

23. monosaccharide-transporting ATPase, EC 3.6.3.17
   H2O [cytosol] + ATP [cytosol] + Thyminose [extracellular space] -> ADP [cytosol] + Phosphate [cytosol] + H+ [cytosol] + Thyminose [cytosol]
   Genes: ILYOP_RS10805 and ILYOP_RS01740 and ILYOP_RS00735 and ILYOP_RS01750 and ILYOP_RS01735 and ILYOP_RS10800 and ILYOP_RS01745

24. Alanine-Sodium symporter
   L-Alanine [extracellular space] + Na+ [extracellular space] <-> L-Alanine [cytosol] + Na+ [cytosol]
   Genes: ILYOP_RS02905

25. Gly-Try ABC transporters, EC 3.A.1.5.-
   H2O [cytosol] + ATP [cytosol] + Gly-Tyr [extracellular space] -> ADP [cytosol] + Phosphate [cytosol] + H+ [cytosol] + Gly-Tyr [cytosol]
   Genes: (ILYOP_RS11335 and ILYOP_RS07835 and ILYOP_RS12835) or (ILYOP_RS12825 and ILYOP_RS11325 and ILYOP_RS06235) or (ILYOP_RS12830 and ILYOP_RS11330 and ILYOP_RS07840) or (ILYOP_RS12840 and ILYOP_RS11315 and ILYOP_RS06225 and ILYOP_RS07855)

26. Proton sodium antiport
   H+ [cytosol] + Na+ [extracellular space] <-> H+ [extracellular space] + Na+ [cytosol]
   Genes: (ILYOP_RS07950 and ILYOP_RS10300 and ILYOP_RS08580) or (ILYOP_RS07950 and ILYOP_RS10300 and ILYOP_RS08580 and ILYOP_RS08460)

27. cobalt transport in/out via permease (no H+)
   Co2+ [cytosol] <-> Co2+ [extracellular space]
   Genes: ILYOP_RS11910 and ILYOP_RS15180

28. L-methionine S-oxide transport via ABC system
   H2O [cytosol] + ATP [cytosol] + L-Methionine S-oxide [extracellular space] -> ADP [cytosol] + Phosphate [cytosol] + H+ [cytosol] + L-Methionine S-oxide [cytosol]
   Genes: ILYOP_RS06020 and ILYOP_RS06015 and ILYOP_RS10250

29. chlorideion transport out via diffusion
   Cl- [cytosol] <-> Cl- [extracellular space]
   Genes: ILYOP_RS05645

30. oligopeptide-transporting ATPase, EC 3.6.3.23, 3.A.1.5.-
   H2O [cytosol] + ATP [cytosol] + Ala-Leu [extracellular space] -> ADP [cytosol] + Phosphate [cytosol] + H+ [cytosol] + Ala-Leu [cytosol]
   Genes: (ILYOP_RS11335 and ILYOP_RS07835 and ILYOP_RS12835) or (ILYOP_RS12825 and ILYOP_RS11325 and ILYOP_RS06235) or (ILYOP_RS12830 and ILYOP_RS11330 and ILYOP_RS07840) or (ILYOP_RS12840 and ILYOP_RS11315 and ILYOP_RS06225 and ILYOP_RS07855)

31. cysteate transport via ABC system
   H2O [cytosol] + ATP [cytosol] + L-Cysteate [extracellular space] -> ADP [cytosol] + Phosphate [cytosol] + H+ [cytosol] + L-Cysteate [cytosol]
   Genes: ILYOP_RS13570

32. oligopeptide-transporting ATPase, EC 3.6.3.23
   H2O [cytosol] + ATP [cytosol] + gly-asp-L [extracellular space] -> ADP [cytosol] + Phosphate [cytosol] + H+ [cytosol] + gly-asp-L [cytosol]
   Genes: (ILYOP_RS11335 and ILYOP_RS07835 and ILYOP_RS12835) or (ILYOP_RS12825 and ILYOP_RS11325 and ILYOP_RS06235) or (ILYOP_RS12830 and ILYOP_RS11330 and ILYOP_RS07840) or (ILYOP_RS12840 and ILYOP_RS11315 and ILYOP_RS06225 and ILYOP_RS07855)

33. MOPS transport via ABC system
   H2O [cytosol] + ATP [cytosol] + MOPS [extracellular space] -> ADP [cytosol] + Phosphate [cytosol] + H+ [cytosol] + MOPS [cytosol]
   Genes: ILYOP_RS13570

34. Hypoxanthine ion-coupled transport
   H+ [extracellular space] + HYXN [extracellular space] <-> H+ [cytosol] + HYXN [cytosol]
   Genes: ILYOP_RS13520

35. Dipeptide transport via ABC system (gly-pro-L), EC 3.A.1.5.-
   H2O [cytosol] + ATP [cytosol] + gly-pro-L [extracellular space] -> ADP [cytosol] + Phosphate [cytosol] + H+ [cytosol] + gly-pro-L [cytosol]
   Genes: (ILYOP_RS11335 and ILYOP_RS07835 and ILYOP_RS12835) or (ILYOP_RS12825 and ILYOP_RS11325 and ILYOP_RS06235) or (ILYOP_RS12830 and ILYOP_RS11330 and ILYOP_RS07840) or (ILYOP_RS12840 and ILYOP_RS11315 and ILYOP_RS06225 and ILYOP_RS07855)

36. sulfate transport in via proton symport, EC 2.A.53.-.-
   Sulfate [extracellular space] + H+ [extracellular space] <-> Sulfate [cytosol] + H+ [cytosol]
   Genes: ILYOP_RS00825 and ILYOP_RS11965

37. D-ribose transport out via ABC system, EC 3.A.1.2.-
   H2O [cytosol] + ATP [cytosol] + D-Ribose [cytosol] -> ADP [cytosol] + Phosphate [cytosol] + H+ [cytosol] + D-Ribose [extracellular space]
   Genes: ILYOP_RS10805 and ILYOP_RS01740 and ILYOP_RS00735 and ILYOP_RS01750 and ILYOP_RS01735 and ILYOP_RS10800 and ILYOP_RS01745

38. Gly-Leu ABC transporters, EC 3.A.1.5.-
   H2O [cytosol] + ATP [cytosol] + Gly-Leu [extracellular space] -> ADP [cytosol] + Phosphate [cytosol] + H+ [cytosol] + Gly-Leu [cytosol]
   Genes: (ILYOP_RS12835 and ILYOP_RS11335 and ILYOP_RS07835) or (ILYOP_RS12825 and ILYOP_RS11325 and ILYOP_RS06235) or (ILYOP_RS12830 and ILYOP_RS11330 and ILYOP_RS07840) or (ILYOP_RS12840 and ILYOP_RS11315 and ILYOP_RS06225 and ILYOP_RS07855)

39. O2 transport via diffusion
   O2 [extracellular space] <-> O2 [cytosol]

40. Vitamin ABC transport
   H2O [cytosol] + ATP [cytosol] + Vitamin B12 [extracellular space] -> ADP [cytosol] + Phosphate [cytosol] + H+ [cytosol] + Vitamin B12 [cytosol]
   Genes: ILYOP_RS13375 and ILYOP_RS13370

41. choline transport via proton symport
   H+ [extracellular space] + Choline [extracellular space] <-> H+ [cytosol] + Choline [cytosol]
   Genes: ILYOP_RS08365 and ILYOP_RS12540

42. Dipeptide transport via ABC system (gly-glu)
   H2O [cytosol] + ATP [cytosol] + gly-glu-L [extracellular space] -> ADP [cytosol] + Phosphate [cytosol] + H+ [cytosol] + gly-glu-L [cytosol]
   Genes: (ILYOP_RS11335 and ILYOP_RS07835 and ILYOP_RS12835) or (ILYOP_RS12825 and ILYOP_RS11325 and ILYOP_RS06235) or (ILYOP_RS12830 and ILYOP_RS11330 and ILYOP_RS07840) or (ILYOP_RS12840 and ILYOP_RS11315 and ILYOP_RS06225 and ILYOP_RS07855)

43. L-valine transport in via proton symport
   H+ [extracellular space] + L-Valine [extracellular space] <-> H+ [cytosol] + L-Valine [cytosol]
   Genes: ILYOP_RS10290

44. oligopeptide-transporting ATPase, EC 3.6.3.23, 3.A.1.5.-
   H2O [cytosol] + ATP [cytosol] + Ala-Gln [extracellular space] -> ADP [cytosol] + Phosphate [cytosol] + H+ [cytosol] + Ala-Gln [cytosol]
   Genes: (ILYOP_RS12835 and ILYOP_RS11335 and ILYOP_RS07835) or (ILYOP_RS12825 and ILYOP_RS11325 and ILYOP_RS06235) or (ILYOP_RS12830 and ILYOP_RS11330 and ILYOP_RS07840) or (ILYOP_RS12840 and ILYOP_RS11315 and ILYOP_RS06225 and ILYOP_RS07855)

45. Uracil permease, EC 2.A.40.-.-
   H+ [extracellular space] + Uracil [extracellular space] <-> H+ [cytosol] + Uracil [cytosol]
   Genes: ILYOP_RS06750

46. Dipeptide transport via ABC system (met-ala), EC 3.A.1.5.-
   H2O [cytosol] + ATP [cytosol] + met-L-ala-L [extracellular space] -> ADP [cytosol] + Phosphate [cytosol] + H+ [cytosol] + met-L-ala-L [cytosol]
   Genes: (ILYOP_RS11335 and ILYOP_RS07835 and ILYOP_RS12835) or (ILYOP_RS12825 and ILYOP_RS11325 and ILYOP_RS06235) or (ILYOP_RS12830 and ILYOP_RS11330 and ILYOP_RS07840) or (ILYOP_RS12840 and ILYOP_RS11315 and ILYOP_RS06225 and ILYOP_RS07855)

47. Dipeptide transport via ABC system (gly-asn), EC 3.A.1.5.-
   H2O [cytosol] + ATP [cytosol] + gly-asn-L [extracellular space] -> ADP [cytosol] + Phosphate [cytosol] + H+ [cytosol] + gly-asn-L [cytosol]
   Genes: (ILYOP_RS11335 and ILYOP_RS07835 and ILYOP_RS12835) or (ILYOP_RS12825 and ILYOP_RS11325 and ILYOP_RS06235) or (ILYOP_RS12830 and ILYOP_RS11330 and ILYOP_RS07840) or (ILYOP_RS12840 and ILYOP_RS11315 and ILYOP_RS06225 and ILYOP_RS07855)

48. oligopeptide-transporting ATPase, EC 3.6.3.23, 3.A.1.5.-
   H2O [cytosol] + ATP [cytosol] + Ala-His [extracellular space] -> ADP [cytosol] + Phosphate [cytosol] + H+ [cytosol] + Ala-His [cytosol]
   Genes: (ILYOP_RS12835 and ILYOP_RS11335 and ILYOP_RS07835) or (ILYOP_RS12825 and ILYOP_RS11325 and ILYOP_RS06235) or (ILYOP_RS12830 and ILYOP_RS11330 and ILYOP_RS07840) or (ILYOP_RS12840 and ILYOP_RS11315 and ILYOP_RS06225 and ILYOP_RS07855)

49. CO2 transporter via diffusion
   CO2 [extracellular space] <-> CO2 [cytosol]

50. transport of 4-hydroxybenzyl alcohol [extraorganism-cytosol](passive)
   4-Hydroxy-benzylalcohol [cytosol] -> 4-Hydroxy-benzylalcohol [extracellular space]

51. Na+ lactate / malate H+ antiporter
   H+ [cytosol] + L-Malate [cytosol] + D-Lactate [extracellular space] + Na+ [extracellular space] <-> H+ [extracellular space] + L-Malate [extracellular space] + D-Lactate [cytosol] + Na+ [cytosol]
   Genes: ILYOP_RS00145

52. Na+/malate symporter
   L-Malate [extracellular space] + Na+ [extracellular space] <-> L-Malate [cytosol] + Na+ [cytosol]
   Genes: ILYOP_RS00145

53. malate-H+/Na+-lactate antiporter
   2 H+ [extracellular space] + L-Malate [extracellular space] + L-Lactate [cytosol] + Na+ [cytosol] <-> 2 H+ [cytosol] + L-Malate [cytosol] + L-Lactate [extracellular space] + Na+ [extracellular space]
   Genes: ILYOP_RS00145

54. Copper transport via ABC system
   H2O [cytosol] + ATP [cytosol] + Cu2+ [extracellular space] -> ADP [cytosol] + Phosphate [cytosol] + Cu2+ [cytosol] + H+ [cytosol]
   Genes: ILYOP_RS06820 and ILYOP_RS14500 and ILYOP_RS07535

55. Copper-transporting ATPase, EC 3.6.3.-, 3.6.3.4, 3.A.3.-.-
   H2O [cytosol] + ATP [cytosol] + Cu2+ [cytosol] -> ADP [cytosol] + Phosphate [cytosol] + Cu2+ [extracellular space] + H+ [cytosol]
   Genes: ILYOP_RS06820 and ILYOP_RS14500 and ILYOP_RS07535

56. Mg2+-importing ATPase, EC 3.6.3.2, 7.2.2.m
   H2O [cytosol] + ATP [cytosol] + Mg [extracellular space] -> ADP [cytosol] + Phosphate [cytosol] + H+ [cytosol] + Mg [cytosol]

57. magnesium transport in/out via permease (no H+), EC 1.A.35.-.-
   Mg [cytosol] <-> Mg [extracellular space]
   Genes: ILYOP_RS11910 and ILYOP_RS15180

Genes: ILYOP_RS14990, ILYOP_RS00460, ILYOP_RS00555, ILYOP_RS10250, ILYOP_RS06015, ILYOP_RS06020, ILYOP_RS00145, ILYOP_RS06820, ILYOP_RS14500, ILYOP_RS07535, ILYOP_RS11335, ILYOP_RS07835, ILYOP_RS12835, ILYOP_RS12825, ILYOP_RS11325, ILYOP_RS06235, ILYOP_RS12830, ILYOP_RS11330, ILYOP_RS07840, ILYOP_RS12840, ILYOP_RS11315, ILYOP_RS06225, ILYOP_RS07855, ILYOP_RS03790, ILYOP_RS08725, ILYOP_RS10290, ILYOP_RS12995, ILYOP_RS12990, ILYOP_RS01465, ILYOP_RS04520, ILYOP_RS04655, ILYOP_RS13570, ILYOP_RS08230, ILYOP_RS13375, ILYOP_RS13370, ILYOP_RS10805, ILYOP_RS01740, ILYOP_RS00735, ILYOP_RS01750, ILYOP_RS01735, ILYOP_RS10800, ILYOP_RS01745, ILYOP_RS02905, ILYOP_RS07950, ILYOP_RS10300, ILYOP_RS08580, ILYOP_RS08460, ILYOP_RS11910, ILYOP_RS15180, ILYOP_RS05645, ILYOP_RS13520, ILYOP_RS00825, ILYOP_RS11965, ILYOP_RS08365, ILYOP_RS12540, ILYOP_RS06750